# Efferocytosis - Helicobacter pylori Sat464
KEGG pathway hpt04148
Organism: Helicobacter pylori Sat464 (Prokaryotes > Bacteria > Campylobacterota > Helicobacter)
Derived from the reference map by orthology, which does not show that the pathway is active here.
Class: Cellular Processes > Transport and catabolism

## Genes
* HPSAT_07410: arginase [K01476; EC 3.5.3.1]
* HPSAT_07605: ubiquinol cytochrome c oxidoreductase, Rieske 2Fe-2S subunit (fbcF) [K00411; EC 7.1.1.8]
